BV (cumbof/muODE): even iso-branched-chain fatty acid biosynthesis
Organism: an organism or community that the file does not name
87 reactions and 14 genes.

reaction | equation | compartment | EC | gene rule | PMID
L-Leucine:2-oxoglutarate aminotransferase | 2-Oxoglutarate + L-Leucine <-> L-Glutamate + 4MOP | cytosol | 2.6.1.42 | CP000139_1_274 | -
L-Valine:2-oxoglutarate aminotransferase | 2-Oxoglutarate + L-Valine <-> L-Glutamate + 3-Methyl-2-oxobutanoate | cytosol | 2.6.1.42 | CP000139_1_274 | -
L-Isoleucine:2-oxoglutarate aminotransferase | 2-Oxoglutarate + L-Isoleucine <-> L-Glutamate + 3MOP | cytosol | 2.6.1.42 | CP000139_1_274 | -
Dodecanoyl-[acyl-carrier protein]:malonyl-CoA C-acyltransferase(decarboxylating, oxoacyl- and enoyl-reducing) | H+ + NADH + (2E)-Dodecenoyl-[acp] -> NAD + Dodecanoyl-ACP | cytosol | 2.3.1.85, 2.3.1.86 | CP000139_1_1513 or CP000139_1_2746 or CP000139_1_2818 or CP000139_1_9 | -
dodecanoyl-[acyl-carrier-protein]:malonyl-[acyl-carrier-protein] C-acyltransferase (decarboxylating) | H+ + Dodecanoyl-ACP + Malonyl-acyl-carrierprotein- -> CO2 + 3-oxotetradecanoyl-acp + ACP | cytosol | 2.3.1.85, 2.3.1.86 | CP000139_1_1023 or CP000139_1_1031 or CP000139_1_1062 or CP000139_1_1513 or CP000139_1_2746 or CP000139_1_397 or CP000139_1_467 or CP000139_1_9 | -
(3R)-3-Hydroxytetradecanoyl-[acyl-carrier-protein]:NADP+ oxidoreductase | NADP + HMA <-> H+ + NADPH + 3-oxotetradecanoyl-acp | cytosol | 2.3.1.85, 2.3.1.86 | CP000139_1_1022 or CP000139_1_1513 or CP000139_1_2746 or CP000139_1_397 or CP000139_1_9 | -
Dodecanoyl-[acyl-carrier-protein] hydrolase | H2O + Dodecanoyl-ACP -> H+ + ACP + ddca | cytosol | 3.1.2.21 | CP000139_1_2510 or CP000139_1_3055 | -
(3R)-3-Hydroxybutanoyl-[acyl-carrier-protein] hydro-lyase | (R)-3-Hydroxybutanoyl-[acyl-carrier protein] -> H2O + But-2-enoyl-[acyl-carrier protein] | cytosol | 4.2.1.59 | CP000139_1_102 | -
Butyryl-[acyl-carrier protein]:malonyl-CoA C-acyltransferase(decarboxylating, oxoacyl- and enoyl-reducing) | H+ + NADH + But-2-enoyl-[acyl-carrier protein] -> NAD + Butyryl-ACP | cytosol | 2.3.1.85, 2.3.1.86 | CP000139_1_1513 or CP000139_1_2746 or CP000139_1_2818 or CP000139_1_9 | -
butyryl-[acyl-carrier protein]:malonyl-[acyl-carrier-protein] C-acyltransferase (decarboxylating) | H+ + Butyryl-ACP + Malonyl-acyl-carrierprotein- -> CO2 + 3-Oxohexanoyl-[acp] + ACP | cytosol | 2.3.1.85, 2.3.1.86 | CP000139_1_1023 or CP000139_1_1031 or CP000139_1_1062 or CP000139_1_1513 or CP000139_1_2746 or CP000139_1_397 or CP000139_1_467 or CP000139_1_9 | -
(3R)-3-Hydroxyhexanoyl-[acyl-carrier-protein]:NADP+ oxidoreductase | NADP + D-3-Hydroxyhexanoyl-[acp] <-> H+ + NADPH + 3-Oxohexanoyl-[acp] | cytosol | 2.3.1.85, 2.3.1.86 | CP000139_1_1022 or CP000139_1_1513 or CP000139_1_2746 or CP000139_1_397 or CP000139_1_9 | -
Butyryl-[acyl-carrier protein]:malonyl-CoA C-acyltransferase(decarboxylating, oxoacyl- and enoyl-reducing and thioester-hydrolysing) | H+ + NADPH + But-2-enoyl-[acyl-carrier protein] -> NADP + Butyryl-ACP | cytosol | 1.3.1.10, 1.3.1.104, 1.3.1.39 | CP000139_1_2818 | -
3-hydroxyacyl-[acyl-carrier-protein] dehydratase (n-C4:0) | (R)-3-Hydroxyacyl-[acyl-carrier protein] <-> H2O + But-2-enoyl-[acyl-carrier protein] | cytosol | 4.2.1.59 | CP000139_1_102 | -
(3R)-3-Hydroxybutanoyl-[acyl-carrier-protein] hydro-lyase | D-3-Hydroxyhexanoyl-[acp] <-> H2O + (2E)-Hexenoyl-[acp] | cytosol | 2.3.1.85, 2.3.1.86 | CP000139_1_102 or CP000139_1_1513 or CP000139_1_2746 or CP000139_1_397 or CP000139_1_9 | -
Hexanoyl-[acyl-carrier protein]:malonyl-CoA C-acyltransferase(decarboxylating, oxoacyl- and enoyl-reducing) | H+ + NADH + (2E)-Hexenoyl-[acp] -> NAD + Hexanoyl-ACP | cytosol | 2.3.1.85, 2.3.1.86 | CP000139_1_1513 or CP000139_1_2746 or CP000139_1_2818 or CP000139_1_9 | -
hexanoyl-[acyl-carrier protein]:malonyl-[acyl-carrier-protein] C-acyltransferase (decarboxylating) | H+ + Hexanoyl-ACP + Malonyl-acyl-carrierprotein- -> CO2 + 3-oxooctanoyl-acp + ACP | cytosol | 2.3.1.85, 2.3.1.86 | CP000139_1_1023 or CP000139_1_1031 or CP000139_1_1062 or CP000139_1_1513 or CP000139_1_2746 or CP000139_1_397 or CP000139_1_467 or CP000139_1_9 | -
(3R)-3-Hydroxyoctanoyl-[acyl-carrier-protein]:NADP+ oxidoreductase | NADP + (R)-3-Hydroxyoctanoyl-[acyl-carrier protein] <-> H+ + NADPH + 3-oxooctanoyl-acp | cytosol | 2.3.1.85, 2.3.1.86 | CP000139_1_1022 or CP000139_1_1513 or CP000139_1_2746 or CP000139_1_397 or CP000139_1_9 | -
Hexanoyl-[acyl-carrier protein]:oxoacyl- and enoyl-reducing and thioester-hydrolysing) | H+ + NADPH + (2E)-Hexenoyl-[acp] -> NADP + Hexanoyl-ACP | cytosol | 2.3.1.85, 2.3.1.86 | CP000139_1_1513 or CP000139_1_2746 or CP000139_1_2818 or CP000139_1_9 | -
(3R)-3-Hydroxypalmitoyl-[acyl-carrier-protein] hydro-lyase | R-3-hydroxypalmitoyl-acyl-carrierprotein- <-> H2O + (2E)-Hexadecenoyl-[acp] | cytosol | 2.3.1.85, 2.3.1.86 | CP000139_1_102 or CP000139_1_1513 or CP000139_1_2746 or CP000139_1_397 or CP000139_1_9 | -
Hexadecanoyl-[acyl-carrier protein]:malonyl-CoA C-acyltransferase(decarboxylating, oxoacyl- and enoyl-reducing) | H+ + NADH + (2E)-Hexadecenoyl-[acp] -> NAD + hexadecanoyl-acp | cytosol | 2.3.1.85, 2.3.1.86 | CP000139_1_1513 or CP000139_1_2746 or CP000139_1_2818 or CP000139_1_9 | -
Hexadecanoyl-[acyl-carrier protein:malonyl-CoA C-acyltransferase(decarboxylating, oxoacyl- and enoyl-reducing and thioester-hydrolysing) | H+ + NADPH + (2E)-Hexadecenoyl-[acp] -> NADP + hexadecanoyl-acp | cytosol | 2.3.1.85, 2.3.1.86 | CP000139_1_1513 or CP000139_1_2746 or CP000139_1_2818 or CP000139_1_9 | -
trans hexadecenoyl-[acp] reductase | H+ + NADH + (2E)-Hexadecenoyl-[acp] -> NAD + Palmitoyl-ACP | cytosol | 1.3.1.9 | CP000139_1_2818 | -
trans hexadecenoyl-[acp] reductase (NADPH, B-specific) | H+ + NADPH + (2E)-Hexadecenoyl-[acp] <-> NADP + Palmitoyl-ACP | cytosol | 1.3.1.10, 1.3.1.104, 1.3.1.39 | CP000139_1_2818 | -
(3R)-3-Hydroxybutanoyl-[acyl-carrier-protein] hydro-lyase | (R)-3-Hydroxyoctanoyl-[acyl-carrier protein] -> H2O + (2E)-Octenoyl-[acp] | cytosol | 2.3.1.85, 2.3.1.86 | CP000139_1_102 or CP000139_1_1513 or CP000139_1_2746 or CP000139_1_397 or CP000139_1_9 | -
Octanoyl-[acyl-carrier protein]:malonyl-CoA C-acyltransferase(decarboxylating, oxoacyl- and enoyl-reducing) | H+ + NADH + (2E)-Octenoyl-[acp] -> NAD + Octanoyl-ACP | cytosol | 2.3.1.85, 2.3.1.86 | CP000139_1_1513 or CP000139_1_2746 or CP000139_1_2818 or CP000139_1_9 | -
Octanoyl-[acyl-carrier protein]:malonyl-[acyl-carrier-protein] C-acyltransferase (decarboxylating) | H+ + Octanoyl-ACP + Malonyl-acyl-carrierprotein- -> CO2 + 3-oxodecanoyl-acp + ACP | cytosol | 2.3.1.85, 2.3.1.86 | CP000139_1_1023 or CP000139_1_1031 or CP000139_1_1062 or CP000139_1_1513 or CP000139_1_2746 or CP000139_1_397 or CP000139_1_467 or CP000139_1_9 | -
(3R)-3-Hydroxydecanoyl-[acyl-carrier-protein]:NADP+ oxidoreductase | H+ + NADPH + 3-oxodecanoyl-acp -> NADP + (R)-3-Hydroxydecanoyl-[acyl-carrier protein] | cytosol | 2.3.1.85, 2.3.1.86 | CP000139_1_1022 or CP000139_1_1513 or CP000139_1_2746 or CP000139_1_397 or CP000139_1_9 | -
(3R)-3-Hydroxybutanoyl-[acyl-carrier-protein] hydro-lyase | (R)-3-Hydroxydecanoyl-[acyl-carrier protein] <-> H2O + (2E)-Decenoyl-[acp] | cytosol | 2.3.1.85, 2.3.1.86 | CP000139_1_102 or CP000139_1_1513 or CP000139_1_2746 or CP000139_1_397 or CP000139_1_9 | -
Decanoyl-[acyl-carrier protein]:malonyl-CoA C-acyltransferase(decarboxylating, oxoacyl- and enoyl-reducing) | H+ + NADH + (2E)-Decenoyl-[acp] -> NAD + Decanoyl-ACP | cytosol | 2.3.1.85, 2.3.1.86 | CP000139_1_1513 or CP000139_1_2746 or CP000139_1_2818 or CP000139_1_9 | -
Decanoyl-[acyl-carrier protein]:malonyl-[acyl-carrier-protein] C-acyltransferase (decarboxylating) | H+ + Decanoyl-ACP + Malonyl-acyl-carrierprotein- -> CO2 + 3-oxododecanoyl-acp + ACP | cytosol | 2.3.1.85, 2.3.1.86 | CP000139_1_1023 or CP000139_1_1031 or CP000139_1_1062 or CP000139_1_1513 or CP000139_1_2746 or CP000139_1_397 or CP000139_1_467 or CP000139_1_9 | -
(3R)-3-Hydroxydodecanoyl-[acyl-carrier-protein]:NADP+ oxidoreductase | NADP + D-3-Hydroxydodecanoyl-[acp] <-> H+ + NADPH + 3-oxododecanoyl-acp | cytosol | 2.3.1.85, 2.3.1.86 | CP000139_1_1022 or CP000139_1_1513 or CP000139_1_2746 or CP000139_1_397 or CP000139_1_9 | -
fatty-acyl-ACP hydrolase | H2O + Decanoyl-ACP -> H+ + ACP + Decanoate | cytosol | 3.1.2.14 | - | -
Decanoyl-[acyl-carrier protein]:malonyl-CoA C-acyltransferase(decarboxylating, oxoacyl- and enoyl-reducing and thioester-hydrolysing) | H+ + NADPH + (2E)-Decenoyl-[acp] -> NADP + Decanoyl-ACP | cytosol | 2.3.1.85, 2.3.1.86 | CP000139_1_1513 or CP000139_1_2746 or CP000139_1_2818 or CP000139_1_9 | -
fatty-acyl-ACP hydrolase | H2O + Octanoyl-ACP -> H+ + ACP + octanoate | cytosol | 3.1.2.14 | - | -
Octanoyl-[acyl-carrier protein]:malonyl-CoA C-acyltransferase(decarboxylating, oxoacyl- and enoyl-reducing and thioester-hydrolysing) | H+ + NADPH + (2E)-Octenoyl-[acp] -> NADP + Octanoyl-ACP | cytosol | 2.3.1.85, 2.3.1.86 | CP000139_1_1513 or CP000139_1_2746 or CP000139_1_2818 or CP000139_1_9 | -
(3R)-3-Hydroxypalmitoyl-[acyl-carrier-protein] hydro-lyase | HMA <-> H2O + (2E)-Tetradecenoyl-[acp] | cytosol | 2.3.1.85, 2.3.1.86 | CP000139_1_102 or CP000139_1_1513 or CP000139_1_2746 or CP000139_1_397 or CP000139_1_9 | -
Tetradecanoyl-[acyl-carrier protein]:malonyl-CoA C-acyltransferase(decarboxylating, oxoacyl- and enoyl-reducing) | H+ + NADH + (2E)-Tetradecenoyl-[acp] -> NAD + Myristoyl-ACP | cytosol | 2.3.1.85, 2.3.1.86 | CP000139_1_1513 or CP000139_1_2746 or CP000139_1_2818 or CP000139_1_9 | -
Tetradecanoyl-[acyl-carrier protein]:malonyl-[acyl-carrier-protein] C-acyltransferase (decarboxylating) | H+ + Myristoyl-ACP + Malonyl-acyl-carrierprotein- -> CO2 + 3-oxohexadecanoyl-acp + ACP | cytosol | 2.3.1.85, 2.3.1.86 | CP000139_1_1023 or CP000139_1_1031 or CP000139_1_1062 or CP000139_1_1513 or CP000139_1_2746 or CP000139_1_397 or CP000139_1_467 or CP000139_1_9 | -
(3R)-3-Hydroxypalmitoyl-[acyl-carrier-protein]:NADP+ oxidoreductase | NADP + R-3-hydroxypalmitoyl-acyl-carrierprotein- <-> H+ + NADPH + 3-oxohexadecanoyl-acp | cytosol | 2.3.1.85, 2.3.1.86 | CP000139_1_1022 or CP000139_1_1513 or CP000139_1_2746 or CP000139_1_397 or CP000139_1_9 | -
fatty-acyl-ACP hydrolase | H2O + Myristoyl-ACP -> H+ + ACP + Myristic acid | cytosol | 3.1.2.14 | - | -
Tetradecanoyl-[acyl-carrier protein]:malonyl-CoA C-acyltransferase(decarboxylating, oxoacyl- and enoyl-reducing and thioester-hydrolysing) | H+ + NADPH + (2E)-Tetradecenoyl-[acp] -> NADP + Myristoyl-ACP | cytosol | 2.3.1.85, 2.3.1.86 | CP000139_1_1513 or CP000139_1_2746 or CP000139_1_2818 or CP000139_1_9 | -
(3R)-3-Hydroxybutanoyl-[acyl-carrier protein]:NADP+ oxidoreductase | NADP + (R)-3-Hydroxybutanoyl-[acyl-carrier protein] <-> H+ + NADPH + Acetoacetyl-ACP | cytosol | 2.3.1.85, 2.3.1.86 | CP000139_1_1022 or CP000139_1_1513 or CP000139_1_2746 or CP000139_1_397 or CP000139_1_9 | -
Acyl-[acyl-carrier-protein]:malonyl-[acyl-carrier-protein] C-acyltransferase (decarboxylating) | H+ + Malonyl-acyl-carrierprotein- + Acetyl-ACP -> CO2 + Acetoacetyl-ACP + ACP | cytosol | 2.3.1.85, 2.3.1.86 | CP000139_1_1023 or CP000139_1_1031 or CP000139_1_1062 or CP000139_1_1513 or CP000139_1_2746 or CP000139_1_397 or CP000139_1_467 or CP000139_1_9 | -
Dodecanoyl-[acyl-carrier protein]: malonyl-CoA C-acyltransferase(decarboxylating, oxoacyl- and enoyl-reducing and thioester-hydrolysing) | H+ + NADPH + (2E)-Dodecenoyl-[acp] -> NADP + Dodecanoyl-ACP | cytosol | 2.3.1.85, 2.3.1.86 | CP000139_1_1513 or CP000139_1_2746 or CP000139_1_2818 or CP000139_1_9 | -
4-methyl-3-oxo-hexanoyl-ACP:NADP+ oxidoreductase | H+ + NADPH + 4-methyl-3-oxo-hexanoyl-ACP <-> NADP + 4-methyl-3-hydroxy-hexanoyl-ACP | cytosol | 1.1.1.100 | CP000139_1_1022 or CP000139_1_397 | -
6-methyl-3-oxo-octanoyl-ACP:NADP+ oxidoreductase | H+ + NADPH + 6-methyl-3-oxo-octanoyl-ACP <-> NADP + 6-methyl-3-hydroxy-octanoyl-ACP | cytosol | 1.1.1.100 | CP000139_1_1022 or CP000139_1_397 | -
8-methyl-3-oxo-decanoyl-ACP:NADP+ oxidoreductase | H+ + NADPH + 8-methyl-3-oxo-decanoyl-ACP <-> NADP + 8-methyl-3-hydroxy-decanoyl-ACP | cytosol | 1.1.1.100 | CP000139_1_1022 or CP000139_1_397 | -
10-methyl-3-oxo-dodecanoyl-ACP:NADP+ oxidoreductase | H+ + NADPH + 10-methyl-3-oxo-dodecanoyl-ACP <-> NADP + 10-methyl-3-hydroxy-dodecanoyl-ACP | cytosol | 1.1.1.100 | CP000139_1_1022 or CP000139_1_397 | -
12-methyl-3-oxo-tetra-decanoyl-ACP:NADP+ oxidoreductase | H+ + NADPH + 12-methyl-3-oxo-tetra-decanoyl-ACP <-> NADP + 12-methyl-3-hydroxy-tetra-decanoyl-ACP | cytosol | 1.1.1.100 | CP000139_1_1022 or CP000139_1_397 | -
14-methyl-3-oxo-hexa-decanoyl-ACP:NADP+ oxidoreductase | H+ + NADPH + 14-methyl-3-oxo-hexa-decanoyl-ACP <-> NADP + 14-methyl-3-hydroxy-hexa-decanoyl-ACP | cytosol | 1.1.1.100 | CP000139_1_1022 or CP000139_1_397 | -
5-methyl-3-oxo-hexanoyl-ACP:NADP+ oxidoreductase | H+ + NADPH + 5-methyl-3-oxo-hexanoyl-ACP <-> NADP + 5-methyl-3-hydroxy-hexanoyl-ACP | cytosol | 1.1.1.100 | CP000139_1_1022 or CP000139_1_397 | -
7-methyl-3-oxo-octanoyl-ACP:NADP+ oxidoreductase | H+ + NADPH + 7-methyl-3-oxo-octanoyl-ACP <-> NADP + 7-methyl-3-hydroxy-octanoyl-ACP | cytosol | 1.1.1.100 | CP000139_1_1022 or CP000139_1_397 | -
9-methyl-3-oxo-decanoyl-ACP:NADP+ oxidoreductase | H+ + NADPH + 9-methyl-3-oxo-decanoyl-ACP <-> NADP + 9-methyl-3-hydroxy-decanoyl-ACP | cytosol | 1.1.1.100 | CP000139_1_1022 or CP000139_1_397 | -
11-methyl-3-oxo-dodecanoyl-ACP:NADP+ oxidoreductase | H+ + NADPH + 11-methyl-3-oxo-dodecanoyl-ACP <-> NADP + 11-methyl-3-hydroxy-dodecanoyl-ACP | cytosol | 1.1.1.100 | CP000139_1_1022 or CP000139_1_397 | -
13-methyl-3-oxo-tetra-decanoyl-ACP:NADP+ oxidoreductase | H+ + NADPH + 13-methyl-3-oxo-tetra-decanoyl-ACP <-> NADP + 13-methyl-3-hydroxy-tetra-decanoyl-ACP | cytosol | 1.1.1.100 | CP000139_1_1022 or CP000139_1_397 | -
15-methyl-3-oxo-hexa-decanoyl-ACP:NADP+ oxidoreductase | H+ + NADPH + 15-methyl-3-oxo-hexa-decanoyl-ACP <-> NADP + 15-methyl-3-hydroxy-hexa-decanoyl-ACP | cytosol | 1.1.1.100 | CP000139_1_1022 or CP000139_1_397 | -
4-methyl-3-oxo-pentanoyl-ACP:NADP+ oxidoreductase | H+ + NADPH + 4-methyl-3-oxo-pentanoyl-ACP <-> NADP + 4-methyl-3-hydroxy-pentanoyl-ACP | cytosol | 1.1.1.100 | CP000139_1_1022 or CP000139_1_397 | -
6-methyl-3-oxo-heptanoyl-ACP:NADP+ oxidoreductase | H+ + NADPH + 6-methyl-3-oxo-heptanoyl-ACP <-> NADP + 6-methyl-3-hydroxy-heptanoyl-ACP | cytosol | 1.1.1.100 | CP000139_1_1022 or CP000139_1_397 | -
8-methyl-3-oxo-nonanoyl-ACP:NADP+ oxidoreductase | H+ + NADPH + 8-methyl-3-oxo-nonanoyl-ACP <-> NADP + 8-methyl-3-hydroxy-nonanoyl-ACP | cytosol | 1.1.1.100 | CP000139_1_1022 or CP000139_1_397 | -
10-methyl-3-oxo-undecanoyl-ACP:NADP+ oxidoreductase | H+ + NADPH + 10-methyl-3-oxo-undecanoyl-ACP <-> NADP + 10-methyl-3-hydroxy-undecanoyl-ACP | cytosol | 1.1.1.100 | CP000139_1_1022 or CP000139_1_397 | -
12-methyl-3-oxo-tridecanoyl-ACP:NADP+ oxidoreductase | H+ + NADPH + 12-methyl-3-oxo-tridecanoyl-ACP <-> NADP + 12-methyl-3-hydroxy-tridecanoyl-ACP | cytosol | 1.1.1.100 | CP000139_1_1022 or CP000139_1_397 | -
14-methyl-3-oxo-pentadecanoyl-ACP:NADP+ oxidoreductase | H+ + NADPH + 14-methyl-3-oxo-pentadecanoyl-ACP <-> NADP + 14-methyl-3-hydroxy-pentadecanoyl-ACP | cytosol | 1.1.1.100 | CP000139_1_1022 or CP000139_1_397 | -
3-Hydroxyoctodecanoyl-ACP:NADP+ oxidoreductase | H+ + NADPH + 3-Oxooctodecanoyl-ACP <-> NADP + 3-Hydroxyoctodecanoyl-ACP | cytosol | 1.1.1.100 | CP000139_1_1022 or CP000139_1_397 | -
acyl-[acyl-carrier-protein]:NAD+ oxidoreductase | H+ + NADH + trans-2,3-Dehydroacyl-[acyl-carrier protein] -> NAD + Acyl-[acyl-carrier protein] | cytosol | 1.3.1.9 | CP000139_1_2818 | -
Acyl-[acyl-carrier protein]:NADP+ oxidoreductase (A-specific) | H+ + NADPH + trans-2,3-Dehydroacyl-[acyl-carrier protein] -> NADP + Acyl-[acyl-carrier protein] | cytosol | 1.3.1.10, 1.3.1.104, 1.3.1.39 | CP000139_1_2818 | -
(3R)-3-Hydroxypalmitoyl-[acyl-carrier protein] hydro-lyase | R-3-hydroxypalmitoyl-acyl-carrierprotein- <-> H2O + 2-Hexadecenoyl-[acyl-carrier protein] | cytosol | 4.2.1.59 | CP000139_1_102 | -
rxn07579 | H+ + NADH + (2E)-Octadecenoyl-[acp] -> NAD + Stearoyl-[acyl-carrier protein] | cytosol | 1.3.1.9 | CP000139_1_2818 | -
RXN-9548 | H2O + Stearoyl-[acyl-carrier protein] -> H+ + ACP + ocdca | cytosol | 3.1.2.14 | - | -
3-oxoacyl-[acyl-carrier-protein] reductase (n-C12:1) | H+ + NADPH + 3-oxo-cis-dodec-5-enoyl-[acyl-carrier protein] <-> NADP + (R)-3-hydroxy-cis-dodec-5-enoyl-[acyl-carrier protein] | cytosol | 1.1.1.100 | CP000139_1_1022 or CP000139_1_397 | -
3-hydroxyacyl-[acyl-carrier-protein] dehydratase (n-C12:1) | (R)-3-hydroxy-cis-dodec-5-enoyl-[acyl-carrier protein] -> H2O + trans-3-cis-5-dodecenoyl-[acyl-carrier protein] | cytosol | 4.2.1.59 | CP000139_1_102 | -
enoyl-[acyl-carrier-protein] reductase (NADH) (n-C12:1) | H+ + NADH + trans-3-cis-5-dodecenoyl-[acyl-carrier protein] <-> NAD + cis-dodec-5-enoyl-[acyl-carrier protein] | cytosol | 1.3.1.9 | CP000139_1_2818 | -
enoyl-[acyl-carrier-protein] reductase (NADPH) (n-C12:1) | H+ + NADPH + trans-3-cis-5-dodecenoyl-[acyl-carrier protein] <-> NADP + cis-dodec-5-enoyl-[acyl-carrier protein] | cytosol | 1.3.1.10, 1.3.1.104, 1.3.1.39 | CP000139_1_2818 | -
3-oxoacyl-[acyl-carrier-protein] reductase (n-C14:1) | H+ + NADPH + 3-oxo-cis-myristol-7-eoyl-[acyl-carrier protein] <-> NADP + (R)-3-hydroxy-cis-myristol-7-eoyl-[acyl-carrier protein] | cytosol | 1.1.1.100 | CP000139_1_1022 or CP000139_1_397 | -
3-hydroxyacyl-[acyl-carrier-protein] dehydratase (n-C14:1) | (R)-3-hydroxy-cis-myristol-7-eoyl-[acyl-carrier protein] -> H2O + trans-3-cis-7-myristoleoyl-[acyl-carrier protein] | cytosol | 4.2.1.59 | CP000139_1_102 | -
enoyl-[acyl-carrier-protein] reductase (NADH) (n-C14:1) | H+ + NADH + trans-3-cis-7-myristoleoyl-[acyl-carrier protein] <-> NAD + Tetradecenoyl-ACP | cytosol | 1.3.1.9 | CP000139_1_2818 | -
enoyl-[acyl-carrier-protein] reductase (NADPH) (n-C14:1) | H+ + NADPH + trans-3-cis-7-myristoleoyl-[acyl-carrier protein] <-> NADP + Tetradecenoyl-ACP | cytosol | 1.3.1.10, 1.3.1.104, 1.3.1.39 | CP000139_1_2818 | -
3-oxoacyl-[acyl-carrier-protein] reductase (n-C16:1) | H+ + NADPH + 3-oxo-cis-palm-9-eoyl-[acyl-carrier protein] <-> NADP + (R)-3-hydroxy-cis-palm-9-eoyl-[acyl-carrier protein] | cytosol | 1.1.1.100 | CP000139_1_1022 or CP000139_1_397 | -
3-hydroxyacyl-[acyl-carrier-protein] dehydratase (n-C16:1) | (R)-3-hydroxy-cis-palm-9-eoyl-[acyl-carrier protein] -> H2O + trans-3-cis-9-palmitoleoyl-[acyl-carrier protein] | cytosol | 4.2.1.59 | CP000139_1_102 | -
enoyl-[acyl-carrier-protein] reductase (NADH) (n-C16:1) | H+ + NADH + trans-3-cis-9-palmitoleoyl-[acyl-carrier protein] <-> NAD + Hexadecenoyl-ACP | cytosol | 1.3.1.9 | CP000139_1_2818 | -
enoyl-[acyl-carrier-protein] reductase (NADPH) (n-C16:1) | H+ + NADPH + trans-3-cis-9-palmitoleoyl-[acyl-carrier protein] <-> NADP + Hexadecenoyl-ACP | cytosol | 1.3.1.10, 1.3.1.104, 1.3.1.39 | CP000139_1_2818 | -
3-oxoacyl-[acyl-carrier-protein] reductase (n-C18:0) | H+ + NADPH + 3-Oxooctadecanoyl-[acyl-carrier protein] <-> NADP + R-3-Hydroxyoctadecanoyl-acyl-carrierprotein- | cytosol | 1.1.1.100 | CP000139_1_1022 or CP000139_1_397 | -
3-hydroxyacyl-[acyl-carrier-protein] dehydratase (n-C18:0) | R-3-Hydroxyoctadecanoyl-acyl-carrierprotein- -> H2O + trans-octadec-2-enoyl-[acyl-carrier protein] | cytosol | 4.2.1.59 | CP000139_1_102 | -
3-oxoacyl-[acyl-carrier-protein] reductase (n-C18:1) | H+ + NADPH + 3-oxo-cis-vacc-11-enoyl-[acyl-carrier protein] <-> NADP + (R)-3-hydroxy-cis-vacc-11-enoyl-[acyl-carrier protein] | cytosol | 1.1.1.100 | CP000139_1_1022 or CP000139_1_397 | -
3-hydroxyacyl-[acyl-carrier-protein] dehydratase (n-C18:1) | (R)-3-hydroxy-cis-vacc-11-enoyl-[acyl-carrier protein] -> H2O + trans-3-cis-11-vacceoyl-[acyl-carrier protein] | cytosol | 4.2.1.59 | CP000139_1_102 | -
enoyl-[acyl-carrier-protein] reductase (NADH) (n-C18:1) | H+ + NADH + trans-3-cis-11-vacceoyl-[acyl-carrier protein] <-> NAD + Octadecenoyl-ACP | cytosol | 1.3.1.9 | CP000139_1_2818 | -
enoyl-[acyl-carrier-protein] reductase (NADPH) (n-C18:1) | H+ + NADPH + trans-3-cis-11-vacceoyl-[acyl-carrier protein] <-> NADP + Octadecenoyl-ACP | cytosol | 1.3.1.10, 1.3.1.104, 1.3.1.39 | CP000139_1_2818 | -
fatty-acyl-ACP hydrolase | H2O + Octadecanoyl-ACP -> H+ + ACP + ocdca | cytosol | 3.1.2.14 | - | -